A KEGG organism pathway
Organism: Lysobacter antibioticus 76 (Prokaryotes > Bacteria > other Gammaproteobacteria > Lysobacter)
Projected from a reference pathway through KEGG orthologs, so not all of it need apply to this organism.

Reactions
2-Hydroxy-2,4-pentadienoate => 4-Hydroxy-2-oxopentanoate. 2-Hydroxy-2,4-pentadienoate + H2O <=> 4-Hydroxy-2-oxopentanoate (R02601, EC 4.2.1.80). Catalysed by 2-keto-4-pentenoate hydratase: LA76x_2653.
2-Hydroxymuconate <=> gamma-Oxalocrotonate (R03966, EC 5.3.2.6). Catalysed by 4-oxalocrotonate tautomerase: LA76x_0307.

Name of this pathway: Dioxin degradation - Lysobacter antibioticus 76
KEGG pathway lab00621
Class: Metabolism > Xenobiotics biodegradation and metabolism
